AGORA2 Prevotella pleuritidis JCM 14110: Ubiquinone and other terpenoid-quinone biosynthesis
Organism: Prevotella pleuritidis JCM 14110
18 reactions and 5 genes.
Reactions are grouped by the subsystem they have in other AGORA2 strains.

1. Hydroxybenzoate octaprenyltransferase (HBZOPT), EC 2.5.1.39
   4-hydroxybenzoate + all-trans-Octaprenyl diphosphate => 3-Octaprenyl-4-hydroxybenzoate + Diphosphate  (cytoplasm)

2. Octaprenyl-hydroxybenzoate decarboxylase (OPHBDC), EC 4.1.1.-
   3-Octaprenyl-4-hydroxybenzoate + H+ => 2-Octaprenylphenol + CO2  (cytoplasm)

3. 2-Octaprenylphenol hydroxylase (anaerobic) (OPHHX3)
   2-Octaprenylphenol + 2 ATP + 3 H2O + NAD+ => 2-Octaprenyl-6-hydroxyphenol + 2 ADP + 3 H+ + NADH + 2 phosphate  (cytoplasm)

4. 2-octaprenyl-6-hydroxyphenol methylase (OHPHM), EC 2.1.1.222, 2.1.1.64
   2-Octaprenyl-6-hydroxyphenol + S-Adenosyl-L-methionine => 2-Octaprenyl-6-methoxyphenol + S-Adenosyl-L-homocysteine + H+  (cytoplasm)

5. 2-octaprenyl-6-methoxyphenol hydroxylase (anaerobic) (OMPHHX3), EC 1.14.13.-
   2-Octaprenyl-6-methoxyphenol + 2 ATP + 3 H2O + NAD+ => 2-Octaprenyl-6-methoxy-1,4-benzoquinol + 2 ADP + 3 H+ + NADH + 2 phosphate  (cytoplasm)

6. 2-Octaprenyl-6-methoxy-benzoquinol methylase (OMBZLM), EC 2.1.1.201
   2-Octaprenyl-6-methoxy-1,4-benzoquinol + S-Adenosyl-L-methionine => 2-Octaprenyl-3-methyl-6-methoxy- 1,4-benzoquinol + S-Adenosyl-L-homocysteine + H+  (cytoplasm)

7. 2-Octaprenyl-3-methyl-6-methoxy-1,4-benzoquinol hydroxylase (anaerobic) (OMMBLHX3), EC 1.14.13.-
   2-Octaprenyl-3-methyl-6-methoxy- 1,4-benzoquinol + 2 ATP + 3 H2O + NAD+ => 2-Octaprenyl-3-methyl-5-hydroxy-6-methoxy-1,4-benzoquinol + 2 ADP + 3 H+ + NADH + 2 phosphate  (cytoplasm)

8. 3-Dimethylubiquinonol 3-methyltransferase (DMQMT), EC 2.1.1.64
   2-Octaprenyl-3-methyl-5-hydroxy-6-methoxy-1,4-benzoquinol + S-Adenosyl-L-methionine => S-Adenosyl-L-homocysteine + H+ + Ubiquinol-8  (cytoplasm)

9. S-adenosylmethione:2-demthylmenaquinone methyltransferase (menaquinone 7), reversed (AMMQT7rev), EC 2.1.1.163
   S-Adenosyl-L-homocysteine + H+ + Menaquinone 7 => 2-Demethylmenaquinone 7 + S-Adenosyl-L-methionine  (cytoplasm)

10. 1,4-dihydroxy-2-naphthoate polyprenyltransferase (DHNAOT7), EC 2.5.1.74
   2-Demethylmenaquinone 7 + CO2 + NADH + Diphosphate => 1,4-Dihydroxy-2-naphthoate + all-trans-Heptaprenyl diphosphate + NAD+  (cytoplasm)

11. 1,4-dihydroxy-2-naphthoate octaprenyltransferase (DHNAOT4), EC 2.5.1.74
   1,4-Dihydroxy-2-naphthoate + H+ + all-trans-Octaprenyl diphosphate => 2-Demethylmenaquinol 8 + CO2 + Diphosphate  (cytoplasm)

12. S-adenosylmethione:2-demthylmenaquinone methyltransferase (menaquinone 8) (AMMQT8)
   2-Demethylmenaquinone 8 + S-Adenosyl-L-methionine => S-Adenosyl-L-homocysteine + H+ + Menaquinone 8  (cytoplasm)

13. isochorismate synthase (ICHORS), EC 5.4.99.6
   chorismate <=> Isochorismate  (cytoplasm)
   Genes: JCM14110_RS09970 or JCM14110_RS09970

14. 2-succinyl-5-enolpyruvyl-6-hydroxy-3-cyclohexene-1-carboxylic-acid synthase (SEPHCHS), EC 2.2.1.9
   2-Oxoglutarate + H+ + Isochorismate => 2-Succinyl-5-enolpyruvyl-6-hydroxy-3-cyclohexene-1-carboxylate + CO2  (cytoplasm)
   Genes: JCM14110_RS09965

15. O-succinylbenzoate-CoA synthase (SUCBZS), EC 4.2.1.-
   2-Succinyl-6-hydroxy-2,4-cyclohexadiene-1-carboxylate => H2O + o-Succinylbenzoate  (cytoplasm)
   Genes: JCM14110_RS09955

16. o-succinylbenzoate-CoA ligase (SUCBZL), EC 6.2.1.26
   ATP + CoA + o-Succinylbenzoate => AMP + Diphosphate + O-Succinylbenzoyl-CoA  (cytoplasm)
   Genes: JCM14110_RS09950

17. 1,4-dihydroxy-2-naphthoyl-CoA synthase (DHNAS)
   H+ + O-Succinylbenzoyl-CoA => 1,4-Dihydroxy-2-naphthoyl-CoA + H2O  (cytoplasm)
   Genes: JCM14110_RS09960

18. naphthoate synthase (NPHS), EC 4.1.3.36
   O-Succinylbenzoyl-CoA => CoA + 1,4-Dihydroxy-2-naphthoate  (cytoplasm)
   Genes: JCM14110_RS09960

Genes: JCM14110_RS09960, JCM14110_RS09970, JCM14110_RS09965, JCM14110_RS09950, JCM14110_RS09955